# Cardiolipin Biosynthesis CL(a-13:0/a-25:0/i-12:0/a-17:0)[rac] (SMP0425679)

Organism: Mus musculus
Category: Metabolite Pathway / Metabolic

## Summary
Cardiolipin (CL) is an important component of the inner mitochondrial membrane where it constitutes about 20% of the total lipid composition. It is essential for the optimal function of numerous enzymes that are involved in mitochondrial energy metabolism (Wikipedia). Cardiolipin biosynthesis occurs mainly in the mitochondria, but there also exists an alternative synthesis route for CDP-diacylglycerol that takes place in the endoplasmic reticulum. This second route may supplement this pathway. All membrane-localized enzymes are coloured dark green in the image. First, dihydroxyacetone phosphate (or glycerone phosphate) from glycolysis is used by the cytosolic enzyme glycerol-3-phosphate dehydrogenase [NAD(+)] to synthesize sn-glycerol 3-phosphate. Second, the mitochondrial outer membrane enzyme glycerol-3-phosphate acyltransferase esterifies an acyl-group to the sn-1 position of sn-glycerol 3-phosphate to form 1-acyl-sn-glycerol 3-phosphate (lysophosphatidic acid or LPA). Third, the enzyme 1-acyl-sn-glycerol-3-phosphate acyltransferase converts LPA into phosphatidic acid (PA or 1,2-diacyl-sn-glycerol 3-phosphate) by esterifying an acyl-group to the sn-2 position of the glycerol backbone. PA is then transferred to the inner mitochondrial membrane to continue cardiolipin synthesis. Fourth, magnesium-dependent phosphatidate cytidylyltransferase catalyzes the conversion of PA into CDP-diacylglycerol. Fifth, CDP-diacylglycerol--glycerol-3-phosphate 3-phosphatidyltransferase synthesizes phosphatidylglycerophosphate (PGP). Sixth, phosphatidylglycerophosphatase and protein-tyrosine phosphatase dephosphorylates PGP to form phosphatidylglycerol (PG). Last, cardiolipin synthase catalyzes the synthesis of cardiolipin by transferring a phosphatidyl group from a second CDP-diacylglycerol to PG. It requires a divalent metal cation cofactor.

## References
PMID 3027100, PMID 3755721, PMID 3015943, PMID 1721057, PMID 16682971, PMID 16141072